Degradation of aromatic compounds - Paramormyrops kingsleyae
KEGG pathway pki01220
Organism: Paramormyrops kingsleyae (Eukaryotes > Animals > Fishes > other Teleostei)
Derived from the reference map by orthology, which does not show that the pathway is active here.
Class: Pathway map

Microorganisms are known to be capable of degrading diverse chemical substances including man-made chemicals in the environment that are mostly aromatic compounds. This diagram illustrates combination patterns of reaction modules for biodegradation of aromatic compounds, consisting of three main types of ring dihydroxylation modules, followed by meta- or ortho-cleavage modules, together with an optional preprocessing module for converting methyl group to carboxyl group on the aromatic ring.

Reactions
* epsilon-Caprolactone => 6-Hydroxyhexanoic acid. epsilon-Caprolactone + H2O <=> 6-Hydroxyhexanoic acid (R03751, EC 3.1.1.17). Catalysed by gluconolactonase: rgn (111838244).
* 6-Hydroxyhexanoic acid => Adipate semialdehyde. 6-Hydroxyhexanoic acid + NADP+ <=> Adipate semialdehyde + NADPH + H+ (R05231, EC 1.1.1.2). Catalysed by alcohol dehydrogenase (NADP+): akr1a1b (111834770), akr1a1a (111856600).
* 1-Hydroxymethylnaphthalene => 1-Naphthaldehyde. 1-Hydroxymethylnaphthalene + NAD+ <=> 1-Naphthaldehyde + NADH + H+ (R06917, EC 1.1.1.1). Catalysed by S-(hydroxymethyl)glutathione dehydrogenase / alcohol dehydrogenase: 111841237, 111849379, adh5 (111849381), 111849384.
* (2-Naphthyl)methanol => 2-Naphthaldehyde. (2-Naphthyl)methanol + NAD+ <=> 2-Naphthaldehyde + NADH + H+ (R06927, EC 1.1.1.1). Catalysed by S-(hydroxymethyl)glutathione dehydrogenase / alcohol dehydrogenase: 111841237, 111849379, adh5, 111849384.
